AGORA2 Escherichia coli O104 H4 str Ec11 9941: Pentose and glucuronate interconversions
Organism: Escherichia coli O104 H4 str Ec11 9941
33 reactions and 48 genes.

reaction | equation | compartment | EC | gene rule | PMID
2DDPENGAL: 2-dehydro-3-deoxy-D-pentonate aldolase | 2-Dehydro-3-deoxy-L-pentonate <-> glycolaldehyde + Pyruvate | cytosol | - | WP_001198701.1 | -
DHDOFGA: 2-Dehydro-3-deoxy-D-fuconate glycolaldehyde | 2-Dehydro-3-deoxy-D-fuconate <-> (R)-lactaldehyde + Pyruvate | cytosol | - | WP_001198701.1 | -
LCARR: lacaldehyde reductase (R-propane-1,2-diol forming) | H+ + (R)-lactaldehyde + NADH <-> (R)-propane-1,2-diol + NAD+ | cytosol | 1.1.1.77 | WP_000013588.1 or AK817_RS05215 | -
LCARRy: Lacaldehyde reductase (R-propane-1,2-diol forming), NADPH | H+ + (R)-lactaldehyde + NADPH <-> (R)-propane-1,2-diol + NADP+ | cytosol | 1.1.1.21 | WP_001058807.1 | -
A5PISO: arabinose-5-phosphate isomerase | D-ribulose 5-phosphate(2-) <-> D-Arabinose 5-phosphate | cytosol | 5.3.1.13 | AK817_RS07815 or AK817_RS05445 | -
ARABDPT: ATP:D-arabinose 5-phosphotransferase | D-Arabinose + ATP <-> ADP + D-Arabinose 5-phosphate + H+ | cytosol | - | AK817_RS10635 | -
ABTLOR: L-Arabitol:NAD+ 1-oxidoreductase | L-arabinitol + NAD+ <-> L-arabinose + H+ + NADH | cytosol | - | WP_001058807.1 | -
ABTOXy: L-arabinitol:NADP oxidoreductase | L-arabinitol + NADP+ <-> L-arabinose + H+ + NADPH | cytosol | 1.1.1.21 | WP_001058807.1 | -
ARAI: L-arabinose isomerase | L-arabinose <-> L-Ribulose | cytosol | 5.3.1.4 | (AK817_RS15370 or WP_000151732.1) or (AK817_RS01400 or AK817_RS24875 or WP_001170701.1) | -
ALTRH: altronate hydrolase | D-Altronate -> 2-Dehydro-3-deoxy-D-gluconate + H2O | cytosol | 4.2.1.7 | AK817_RS07265 or WP_001199376.1 | -
DDGLK: 2-dehydro-3-deoxygluconokinase | 2-Dehydro-3-deoxy-D-gluconate + ATP -> 2-Dehydro-3-deoxy-D-gluconate 6-phosphate + ADP + H+ | cytosol | 2.7.1.178, 2.7.1.45 | AK817_RS09585 | -
DGC3D2: 2-deoxy-D-gluconate 3-dehydrogenase | 2-Dehydro-3-deoxy-D-gluconate + NAD+ <-> 2,5-Diketo-3-deoxy-D-gluconate + H+ + NADH | cytosol | - | WP_001401816.1 or AK817_RS05440 | -
DOGDH: 2-deoxy-D-gluconate 3-dehydrogenase | 2-Deoxy-D-gluconate + NAD+ <-> 3-Dehydro-2-deoxy-D-gluconate + H+ + NADH | cytosol | - | AK817_RS05440 or WP_001401816.1 | -
DRIBI: D ribose aldose ketose isomerase | D-ribose <-> D-ribulose | cytosol | - | AK817_RS22980 | -
GLACOR: L-Galactono-1,4-lactone:oxygen 3-oxidoreductase | L-Galactono-1,4-lactone + O2 <-> L-ascorbate + Hydrogen peroxide + H+ | cytosol | - | WP_000853969.1 | -
GLCNOR: D-Gluconate:NAD+ 5-oxidoreductase | D-gluconate + NAD+ <-> 5-Dehydro-D-gluconate + H+ + NADH | cytosol | - | WP_000998695.1 | -
GLHAH: D-Galactono-1,4-lactone hydroxyacylhydrolase | gamma-D-Galactonolactone + H2O <-> D-Galactonate + H+ | cytosol | - | WP_000635545.1 | -
GLRNTPT: ATP:D-galacturonate 1-phosphotransferase | ATP + D-Galacturonate <-> ADP + D-Galacturonate 1-phosphate | cytosol | - | WP_001295424.1 | -
GUI1: glucuronate isomerase (D-glucuronate) | D-glucuronate <-> D-Fructuronate | cytosol | 5.3.1.12 | WP_000187447.1 or AK817_RS07270 | -
MANAO: Mannonate oxidoreductase | D-Mannonate + NAD+ <-> D-Fructuronate + H+ + NADH | cytosol | 1.1.1.57 | (AK817_RS24320 or WP_000848202.1 or WP_000527751.1 or AK817_RS14635) or WP_000208220.1 | -
GUI2: glucuronate isomerase (D-galacturonate) | D-Galacturonate <-> D-Tagaturonate | cytosol | 5.3.1.12 | AK817_RS07270 or WP_000187447.1 | -
TAGURr: tagaturonate reductase | D-Altronate + NAD+ <-> H+ + NADH + D-Tagaturonate | cytosol | 1.1.1.58 | WP_000854624.1 or AK817_RS24170 | -
KG6PDC: 3-keto-L-gulonate 6-phosphate decarboxylase | 3-keto-L-gulonate-6-phosphate + H+ -> CO2 + L-Xylulose 5-phosphate | cytosol | 4.1.1.85 | AK817_RS13570 | -
RB5PE: L-ribulose-5-phosphate 3-epimerase | L-Ribulose 5-phosphate <-> L-Xylulose 5-phosphate | cytosol | 5.1.3.22, 5.-.-.- | 1240759.3.1730_38.peg | -
MNNH: D-mannonate hydrolyase | D-Mannonate -> 2-Dehydro-3-deoxy-D-gluconate + H2O | cytosol | 4.2.1.8 | WP_000438591.1 or AK817_RS14630 | -
PRKIN: ATP:D-ribulose-5-phosphate 1-phosphotransferase | ATP + D-ribulose 5-phosphate(2-) <-> ADP + H+ + D-Ribulose 1,5-bisphosphate | cytosol | 2.7.1.19 | WP_001274680.1 or AK817_RS14990 | -
RBP4E: L-ribulose-phosphate 4-epimerase | L-Ribulose 5-phosphate <-> D-xylulose 5-phosphate(2-) | cytosol | 5.1.3.4 | WP_000888666.1 or AK817_RS15365 | -
RMK2: Rhamnulokinase | ATP + L-xylulose <-> ADP + H+ + L-Xylulose 1-phosphate | cytosol | 2.7.1.5 | AK817_RS11765 or WP_000144118.1 | -
UDPG46HL: UDP-glucose 4,6-hydro-lyase (UDP-4-dehydro-6-deoxy-D-glucose-forming) | UDPglucose <-> H2O + UDP-4-dehydro-6-deoxy-D-glucose | cytosol | - | AK817_RS14630 or WP_000438591.1 | -
UDPGDr: UDPglucoseNAD+ oxidoreductase | H2O + 2 NAD+ + UDPglucose <-> 3 H+ + 2 NADH + UDP-D-glucuronate | cytosol | 1.1.1.22 | WP_000704855.1 or AK817_RS01305 | -
XYLI1: xylose isomerase | aldehydo-D-xylose <-> D-xylulose | cytosol | 5.3.1.5 | (AK817_RS09825 or WP_001149592.1) or (AK817_RS12440 or WP_000789986.1) | -
3DGUR: 3-Dehydro-L-gulonate:NAD+ 2-oxidoreductase | 3-dehydro-L-gulonate + NADP+ <-> (4R,5S)-4,5,6-trihydroxy-2,3-dioxohexanoate + H+ + NADPH | cytosol | 1.1.1.130 | AK817_RS09880 or AK817_RS09880 | -
DOGULNR: 2,3 dioxo-L-gulonate reductase | (4R,5S)-4,5,6-trihydroxy-2,3-dioxohexanoate + H+ + NADH -> 3-dehydro-L-gulonate + NAD+ | cytosol | 1.1.1.- | AK817_RS09880 or AK817_RS09880 | -

Genes: WP_001198701.1, AK817_RS09880, AK817_RS07815, AK817_RS05445, WP_001058807.1, AK817_RS07265, WP_001199376.1, AK817_RS10635, AK817_RS15370, WP_000151732.1, AK817_RS01400, AK817_RS24875, WP_001170701.1, AK817_RS09585, WP_001401816.1, AK817_RS05440, AK817_RS22980, WP_000853969.1, WP_000998695.1, WP_000635545.1, WP_001295424.1, WP_000187447.1, AK817_RS07270, AK817_RS13570, WP_000013588.1, AK817_RS05215, AK817_RS24320, WP_000848202.1, WP_000527751.1, AK817_RS14635, WP_000208220.1, WP_000438591.1, AK817_RS14630, WP_001274680.1, AK817_RS14990, 1240759.3.1730_38.peg, WP_000888666.1, AK817_RS15365, AK817_RS11765, WP_000144118.1, WP_000854624.1, AK817_RS24170, WP_000704855.1, AK817_RS01305, AK817_RS09825, WP_001149592.1, AK817_RS12440, WP_000789986.1